One subsystem of KBase model GCF_000016285.1, a genome-scale metabolic model of Allorhizobium ampelinum S4: 4 reactions and 9 genes.
The model file names no subsystems; reactions are grouped by the subsystem or pathway that their identifiers have in BiGG, VMH, KEGG or MetaCyc, so a group may be only a fragment of its pathway.

1. (S)-3-Hydroxybutanoyl-CoA:NAD+ oxidoreductase, EC 1.1.1.211, 1.1.1.35
   NAD + (S)-3-Hydroxybutyryl-CoA <-> NADH + H+ + Acetoacetyl-CoA  (cytosol)
   Genes: AVI_RS02410

2. Acetyl-CoA:acetyl-CoA C-acetyltransferase, EC 2.3.1.9
   2 Acetyl-CoA <-> CoA + Acetoacetyl-CoA  (cytosol)
   Genes: AVI_RS02415 or (AVI_RS17185 and AVI_RS27380 and AVI_RS02415 and AVI_RS22145)

3. (S)-3-Hydroxybutanoyl-CoA 3-epimerase, EC 5.1.2.3
   (S)-3-Hydroxybutyryl-CoA <-> (R)-3-Hydroxybutanoyl-CoA  (cytosol)
   Genes: AVI_RS02410

4. (S)-3-Hydroxybutanoyl-CoA hydro-lyase, EC 4.2.1.-, 4.2.1.17, 4.2.1.55
   (S)-3-Hydroxybutyryl-CoA <-> H2O + Crotonyl-CoA  (cytosol)
   Genes: AVI_RS06650 and AVI_RS03945 and AVI_RS09050 and AVI_RS09995

Genes: AVI_RS02410, AVI_RS02415, AVI_RS17185, AVI_RS27380, AVI_RS22145, AVI_RS06650, AVI_RS03945, AVI_RS09050, AVI_RS09995

Subsystem: Fatty Acid Degradation